RNA degradation - Nocardioides sp. Arc9.136
KEGG pathway nocr03018
Organism: Nocardioides sp. Arc9.136 (Prokaryotes > Bacteria > Actinomycetota > Nocardioides)
Projected from a reference pathway through KEGG orthologs, so not all of it need apply to this organism.
Only part of this genome's gene assignments is listed here.
Class: Genetic Information Processing > Folding, sorting and degradation

The correct processing, quality control and turnover of cellular RNA molecules are critical to many aspects in the expression of genetic information. In eukaryotes, two major pathways of mRNA decay exist and both pathways are initiated by poly(A) shortening of the mRNA. In the 5' to 3' pathway, this is followed by decapping which then permits the 5' to 3' exonucleolytic degradation of transcripts. In the 3' to 5' pathway, the exosome, a large multisubunit complex, plays a key role. The exosome exists in archaeal cells, too. In bacteria, endoribonuclease E, a key enzyme involved in RNA decay and processing, organizes a protein complex called degradosome. RNase E or R interacts with the phosphate-dependent exoribonuclease polynucleotide phosphorylase, DEAD-box helicases, and additional factors in the RNA-degrading complex.

## Genes
eno (OSR43_04615): enolase 1/2/3 [K01689; EC 4.2.1.11]
rho (OSR43_15035): transcription termination factor Rho [K03628]
dnaK (OSR43_19500): molecular chaperone DnaK [K04043]
groL (OSR43_17445): chaperonin GroEL [K04077; EC 5.6.1.7]
groL (OSR43_18150): chaperonin GroEL [K04077; EC 5.6.1.7]
OSR43_20715: DEAD/DEAH box helicase [K05592; EC 5.6.2.7]
OSR43_12960: ribonuclease J [K12574; EC 3.1.-.-]
